One subsystem of ecModel_batch (SysBioChalmers/EnzymeConstrained_humanModels), a genome-scale metabolic model of Homo sapiens: 41 reactions and 15 genes.

1. (arm)
   FAD + linoleoyl-CoA → pmet_HMR_3275  (mitochondria)
   Genes: ACADVL or ACADM or ACAD9

2. (No1)
   6.825e-06 prot_P49748 [extracellular] + pmet_HMR_3275 [mitochondria] → FADH2 [mitochondria] + trans,cis,cis-2,9,12-octadecatrienoyl-CoA [mitochondria]
   Genes: ACADVL

3. (No1)
   H2O [mitochondria] + trans,cis,cis-2,9,12-octadecatrienoyl-CoA [mitochondria] + 4.9017e-08 prot_P30084 [extracellular] + 4.9017e-08 prot_P40939 [extracellular] + 4.9017e-08 prot_Q08426 [extracellular] → (3S)-3-hydroxylinoleoyl-CoA [mitochondria]
   Genes: HADHA and EHHADH and ECHS1

4. (No1)
   (3S)-3-hydroxylinoleoyl-CoA [mitochondria] + NAD+ [mitochondria] + 1.5288e-07 prot_P40939 [extracellular] + 1.5288e-07 prot_Q16836 [extracellular] + 1.5288e-07 prot_Q99714 [extracellular] → 3-oxolinoleoyl-CoA [mitochondria] + H+ [mitochondria] + NADH [mitochondria]
   Genes: HSD17B10 and HADHA and HADH

5. (No1)
   3-oxolinoleoyl-CoA [mitochondria] + CoA [mitochondria] + 1.8769e-05 prot_P40939 [extracellular] + 1.8769e-05 prot_P42765 [extracellular] + 1.8769e-05 prot_P55084 [extracellular] → acetyl-CoA [mitochondria] + cis,cis-palmito-7,10-dienoyl-CoA [mitochondria]
   Genes: HADHA and HADHB and ACAA2

6. (arm)
   cis,cis-palmito-7,10-dienoyl-CoA + FAD → pmet_HMR_3280  (mitochondria)
   Genes: ACADVL or ACADM or ACAD9

7. (No1)
   6.825e-06 prot_P49748 [extracellular] + pmet_HMR_3280 [mitochondria] → FADH2 [mitochondria] + trans,cis,cis-2,7,10-hexadecatrienoyl-CoA [mitochondria]
   Genes: ACADVL

8. (No1)
   H2O [mitochondria] + trans,cis,cis-2,7,10-hexadecatrienoyl-CoA [mitochondria] + 4.9017e-08 prot_P30084 [extracellular] + 4.9017e-08 prot_P40939 [extracellular] + 4.9017e-08 prot_Q08426 [extracellular] → (3S)-3-hydroxy-cis,cis-palmito-7,10-dienoyl-CoA [mitochondria]
   Genes: HADHA and EHHADH and ECHS1

9. (No1)
   (3S)-3-hydroxy-cis,cis-palmito-7,10-dienoyl-CoA [mitochondria] + NAD+ [mitochondria] + 1.5288e-07 prot_P40939 [extracellular] + 1.5288e-07 prot_Q16836 [extracellular] + 1.5288e-07 prot_Q99714 [extracellular] → 3-oxo-cis,cis-7,10-hexadecadienoyl-CoA [mitochondria] + H+ [mitochondria] + NADH [mitochondria]
   Genes: HSD17B10 and HADHA and HADH

10. (No1)
   3-oxo-cis,cis-7,10-hexadecadienoyl-CoA [mitochondria] + CoA [mitochondria] + 1.8769e-05 prot_P40939 [extracellular] + 1.8769e-05 prot_P42765 [extracellular] + 1.8769e-05 prot_P55084 [extracellular] → acetyl-CoA [mitochondria] + cis,cis-myristo-5,8-dienoyl-CoA [mitochondria]
   Genes: HADHA and HADHB and ACAA2

11. (arm)
   cis,cis-myristo-5,8-dienoyl-CoA + FAD → pmet_HMR_3284  (mitochondria)
   Genes: ACADVL or ACADM or ACAD9

12. (No1)
   6.825e-06 prot_P49748 [extracellular] + pmet_HMR_3284 [mitochondria] → FADH2 [mitochondria] + trans-2-cis,cis-5,8-tetradecatrienoyl-CoA [mitochondria]
   Genes: ACADVL

13. (No1)
   H2O [mitochondria] + trans-2-cis,cis-5,8-tetradecatrienoyl-CoA [mitochondria] + 4.9017e-08 prot_P30084 [extracellular] + 4.9017e-08 prot_P40939 [extracellular] + 4.9017e-08 prot_Q08426 [extracellular] → 3(S)-hydroxy-(5Z,8Z)-tetradecadienoyl-CoA [mitochondria]
   Genes: HADHA and EHHADH and ECHS1

14. (No1)
   3(S)-hydroxy-(5Z,8Z)-tetradecadienoyl-CoA [mitochondria] + NAD+ [mitochondria] + 1.5288e-07 prot_P40939 [extracellular] + 1.5288e-07 prot_Q16836 [extracellular] + 1.5288e-07 prot_Q99714 [extracellular] → 3-oxo-cis,cis-5,8-tetradecadienoyl-CoA [mitochondria] + H+ [mitochondria] + NADH [mitochondria]
   Genes: HSD17B10 and HADHA and HADH

15. (No1)
   3-oxo-cis,cis-5,8-tetradecadienoyl-CoA [mitochondria] + CoA [mitochondria] + 1.8769e-05 prot_P40939 [extracellular] + 1.8769e-05 prot_P42765 [extracellular] + 1.8769e-05 prot_P55084 [extracellular] → acetyl-CoA [mitochondria] + cis,cis-3,6-dodecadienoyl-CoA [mitochondria]
   Genes: HADHA and HADHB and ACAA2

16. (arm)
   cis,cis-3,6-dodecadienoyl-CoA + FAD → pmet_HMR_3288  (mitochondria)
   Genes: ECH1 or ECI1 or ECI2

17. (No1)
   5.6805e-08 prot_Q13011 [extracellular] + pmet_HMR_3288 [mitochondria] → FADH2 [mitochondria] + trans,cis-lauro-2,6-dienoyl-CoA [mitochondria]
   Genes: ECH1

18. (No1)
   H2O [mitochondria] + trans,cis-lauro-2,6-dienoyl-CoA [mitochondria] + 4.9017e-08 prot_P30084 [extracellular] + 4.9017e-08 prot_P40939 [extracellular] + 4.9017e-08 prot_Q08426 [extracellular] → (3S)-3-hydroxydodec-cis-6-enoyl-CoA [mitochondria]
   Genes: HADHA and EHHADH and ECHS1

19. (No1)
   (3S)-3-hydroxydodec-cis-6-enoyl-CoA [mitochondria] + NAD+ [mitochondria] + 1.5288e-07 prot_P40939 [extracellular] + 1.5288e-07 prot_Q16836 [extracellular] + 1.5288e-07 prot_Q99714 [extracellular] → 3-oxolaur-6-cis-enoyl-CoA [mitochondria] + H+ [mitochondria] + NADH [mitochondria]
   Genes: HSD17B10 and HADHA and HADH

20. (No1)
   3-oxolaur-6-cis-enoyl-CoA [mitochondria] + CoA [mitochondria] + 1.8769e-05 prot_P40939 [extracellular] + 1.8769e-05 prot_P42765 [extracellular] + 1.8769e-05 prot_P55084 [extracellular] → 4-cis-decenoyl-CoA [mitochondria] + acetyl-CoA [mitochondria]
   Genes: HADHA and HADHB and ACAA2

21. (arm)
   4-cis-decenoyl-CoA + FAD → pmet_HMR_3294  (mitochondria)
   Genes: ACADVL or ACADM or ACAD9

22. (No1)
   6.825e-06 prot_P49748 [extracellular] + pmet_HMR_3294 [mitochondria] → 2-trans-4-cis-decadienoyl-CoA [mitochondria] + FADH2 [mitochondria]
   Genes: ACADVL

23. (arm)
   2-trans-4-cis-decadienoyl-CoA + NAD+ → pmet_HMR_3296  (mitochondria)
   Genes: DECR1 or DECR2

24. (No1)
   6.4094e-05 prot_Q16698 [extracellular] + pmet_HMR_3296 [mitochondria] → H+ [mitochondria] + NADH [mitochondria] + trans-3-decenoyl-CoA [mitochondria]
   Genes: DECR1

25. (reversible) (arm)
   trans-3-decenoyl-CoA → pmet_HMR_3298_REV  (mitochondria)
   Genes: ECI1 or ECI2

26. (reversible) (No1)
   1.0175e-05 prot_P42126 [extracellular] + pmet_HMR_3298_REV [mitochondria] → (2E)-decenoyl-CoA [mitochondria]
   Genes: ECI1

27. (arm)
   (2E)-decenoyl-CoA → pmet_HMR_3298  (mitochondria)
   Genes: ECI1 or ECI2

28. (No1)
   1.0175e-05 prot_P42126 [extracellular] + pmet_HMR_3298 [mitochondria] → trans-3-decenoyl-CoA [mitochondria]
   Genes: ECI1

29. (No2)
   1.0175e-05 prot_O75521 [extracellular] + pmet_HMR_3298 [mitochondria] → trans-3-decenoyl-CoA [mitochondria]
   Genes: ECI2

30. (reversible) (No2)
   1.0175e-05 prot_O75521 [extracellular] + pmet_HMR_3298_REV [mitochondria] → (2E)-decenoyl-CoA [mitochondria]
   Genes: ECI2

31. (No2)
   6.4094e-05 prot_Q9NUI1 [extracellular] + pmet_HMR_3296 [mitochondria] → H+ [mitochondria] + NADH [mitochondria] + trans-3-decenoyl-CoA [mitochondria]
   Genes: DECR2

32. (No2)
   1.4468e-05 prot_P11310 [extracellular] + pmet_HMR_3294 [mitochondria] → 2-trans-4-cis-decadienoyl-CoA [mitochondria] + FADH2 [mitochondria]
   Genes: ACADM

33. (No3)
   2.8637e-08 prot_Q9H845 [extracellular] + pmet_HMR_3294 [mitochondria] → 2-trans-4-cis-decadienoyl-CoA [mitochondria] + FADH2 [mitochondria]
   Genes: ACAD9

34. (No2)
   1.0175e-05 prot_P42126 [extracellular] + pmet_HMR_3288 [mitochondria] → FADH2 [mitochondria] + trans,cis-lauro-2,6-dienoyl-CoA [mitochondria]
   Genes: ECI1

35. (No3)
   1.0175e-05 prot_O75521 [extracellular] + pmet_HMR_3288 [mitochondria] → FADH2 [mitochondria] + trans,cis-lauro-2,6-dienoyl-CoA [mitochondria]
   Genes: ECI2

36. (No2)
   1.4468e-05 prot_P11310 [extracellular] + pmet_HMR_3284 [mitochondria] → FADH2 [mitochondria] + trans-2-cis,cis-5,8-tetradecatrienoyl-CoA [mitochondria]
   Genes: ACADM

37. (No3)
   2.8637e-08 prot_Q9H845 [extracellular] + pmet_HMR_3284 [mitochondria] → FADH2 [mitochondria] + trans-2-cis,cis-5,8-tetradecatrienoyl-CoA [mitochondria]
   Genes: ACAD9

38. (No2)
   1.4468e-05 prot_P11310 [extracellular] + pmet_HMR_3280 [mitochondria] → FADH2 [mitochondria] + trans,cis,cis-2,7,10-hexadecatrienoyl-CoA [mitochondria]
   Genes: ACADM

39. (No3)
   2.8637e-08 prot_Q9H845 [extracellular] + pmet_HMR_3280 [mitochondria] → FADH2 [mitochondria] + trans,cis,cis-2,7,10-hexadecatrienoyl-CoA [mitochondria]
   Genes: ACAD9

40. (No2)
   1.4468e-05 prot_P11310 [extracellular] + pmet_HMR_3275 [mitochondria] → FADH2 [mitochondria] + trans,cis,cis-2,9,12-octadecatrienoyl-CoA [mitochondria]
   Genes: ACADM

41. (No3)
   2.8637e-08 prot_Q9H845 [extracellular] + pmet_HMR_3275 [mitochondria] → FADH2 [mitochondria] + trans,cis,cis-2,9,12-octadecatrienoyl-CoA [mitochondria]
   Genes: ACAD9

Genes: ACADVL, ACADM, ACAD9, HADHA, EHHADH, ECHS1, HSD17B10, HADH, HADHB, ACAA2, ECH1, ECI1, ECI2, DECR1, DECR2

Subsystem: Beta oxidation of di-unsaturated fatty acids (n-6) (mitochondrial)